AGORA2 Escherichia coli 2730350: Fructose and mannose metabolism
Organism: Escherichia coli 2730350
28 reactions and 56 genes.

reaction | equation | compartment | EC | gene rule | PMID
AMPGPH: alpha-D-mannosyl-3-phosphoglycerate phosphohydrolase | 2-(alpha-D-Mannosyl)-3-phosphoglycerate + Water <-> proton + 2(alpha-D-Mannosyl)-D-glycerate + hydrogenphosphate | cytosol | - | WP_000213425.1 | -
ETLPT: ATP:erythritol 4-phosphotransferase | ATP + Erythritol <-> ADP + D-Erythritol 4-phosphate | cytosol | - | WP_000136782.1 or EC2730350_RS20315 | -
FBP26: Fructose-2, 6-Bisphosphate 2-Phosphatase | beta-D-fructofuranose 2,6-bisphosphate(4-) + Water -> D-Fructose 6-phosphate + hydrogenphosphate | cytosol | 3.1.3.46 | EC2730350_RS02260 | -
ADP1P: ADP:D-fructose-6-phosphate 1-phosphotransferase | ADP + D-Fructose 6-phosphate <-> AMP + D-Fructose 1,6-bisphosphate + proton | cytosol | - | WP_001300603.1 or EC2730350_RS19370 or WP_000621656.1 | -
M1PD: mannitol-1-phosphate 5-dehydrogenase | D-Mannitol 1-phosphate + Nicotinamide adenine dinucleotide <-> D-Fructose 6-phosphate + proton + Nicotinamide adenine dinucleotide - reduced | cytosol | 1.1.1.17 | (WP_071586464.1 or WP_071586468.1 or EC2730350_RS18520 or WP_000645430.1) or (EC2730350_RS18520 or WP_000645430.1 or WP_071586464.1 or WP_071586468.1) | -
MAN6PI: Mannose-6-Phosphate Isomerase | D-Mannose 6-phosphate <-> D-Fructose 6-phosphate | cytosol | 5.3.1.8 | EC2730350_RS10435 or EC2730350_RS08115 or WP_001392106.1 or EC2730350_RS10375 | -
SBTPD: sorbitol-6-phosphate dehydrogenase | Nicotinamide adenine dinucleotide + D-Sorbitol 6-phosphate <-> D-Fructose 6-phosphate + proton + Nicotinamide adenine dinucleotide - reduced | cytosol | 1.1.1.140 | (EC2730350_RS13650 or EC2730350_RS20825) or (EC2730350_RS13650 or EC2730350_RS20825) | -
FCI: L-fucose isomerase | L-fucose <-> L-fuculose | cytosol | 5.3.1.25 | EC2730350_RS14195 or WP_000724150.1 | -
FCLK: L-fuculokinase | ATP + L-fuculose -> ADP + L-Fuculose 1-phosphate + proton | cytosol | 2.7.1.51 | (WP_001392586.1 or EC2730350_RS14200) or WP_001171692.1 | -
FCLPA: L-fuculose 1-phosphate aldolase | L-Fuculose 1-phosphate <-> Dihydroxyacetone phosphate + (S)-lactaldehyde | cytosol | 4.1.2.17 | EC2730350_RS14185 or EC2730350_RS16340 | -
FBA2: D-Fructose 1-Phosphate D-Glyceraldehyde-3-Phosphate-Lyase | D-Fructose 1-phosphate <-> Dihydroxyacetone phosphate + D-Glyceraldehyde | cytosol | 4.1.2.13 | EC2730350_RS14865 or WP_000440775.1 | -
RMPA: Rhamnulose-1-phosphate aldolase | L-Rhamnulose 1-phosphate <-> Dihydroxyacetone phosphate + (S)-lactaldehyde | cytosol | 4.1.2.19 | EC2730350_RS20100 or WP_001179723.1 | -
TRIOK: Triokinase | ATP + D-Glyceraldehyde -> ADP + Glyceraldehyde 3-phosphate + proton | cytosol | 2.7.1.28 | WP_001299453.1 or WP_001299416.1 or EC2730350_RS02395 | -
FK: Fucokinase | ATP + L-fucose -> ADP + L-Fucose 1-phosphate + proton | cytosol | 2.7.1.52 | WP_000091263.1 or EC2730350_RS11050 | -
HEX4: Hexokinase (D-Mannose:ATP) | ATP + D-Mannose -> ADP + proton + D-Mannose 6-phosphate | cytosol | 2.7.1.1, 2.7.1.7 | - | -
PMANM: Phosphomannomutase | D-Mannose 1-phosphate <-> D-Mannose 6-phosphate | cytosol | 5.4.2.8 | EC2730350_RS10430 or EC2730350_RS10370 | -
MAN1PT2: Mannose-1-Phosphate Guanylyltransferase (GDP) | GDP + proton + D-Mannose 1-phosphate -> GDP-alpha-D-mannose(2-) + hydrogenphosphate | cytosol | 2.7.7.22 | (EC2730350_RS10375 or EC2730350_RS10435) or (EC2730350_RS10435 or EC2730350_RS10375) | -
GMAND: GDP-D-Mannose Dehydratase | GDP-alpha-D-mannose(2-) -> GDP-4-dehydro-6-deoxy-alpha-D-mannose(2-) + Water | cytosol | 4.2.1.47 | WP_001392330.1 or EC2730350_RS10455 | -
GFUCS: GDP-L-Fucose Synthase | GDP-4-dehydro-6-deoxy-alpha-D-mannose(2-) + proton + Nicotinamide adenine dinucleotide phosphate - reduced -> GDP-L-fucose(2-) + Nicotinamide adenine dinucleotide phosphate | cytosol | 1.1.1.271 | EC2730350_RS10450 | -
MANA4: Alpha-galactosidase (EC 3.2.1.22) | Water + mannotriose (beta-1,4) <-> D-Galactose + Melibiose | cytosol | 3.2.1.22 | EC2730350_RS21390 | -
MNLP: mannitol 1 phosphatase | Water + D-Mannitol 1-phosphate -> D-Mannitol + hydrogenphosphate | cytosol | - | EC2730350_RS05090 | -
RMI: L-rhamnose isomerase | L-Rhamnose <-> L-Rhamnulose | cytosol | 5.3.1.14 | (WP_000211501.1 or EC2730350_RS20105) or (WP_000211501.1 or EC2730350_RS20105) | -
RMK: rhamnulokinase | ATP + L-Rhamnulose -> ADP + proton + L-Rhamnulose 1-phosphate | cytosol | 2.7.1.5 | WP_000144072.1 or EC2730350_RS20110 | -
SCALDOR: salicylaldehyde:NAD+ oxidoreductase | Water + Nicotinamide adenine dinucleotide + Salicylaldehyde <-> 2 proton + Nicotinamide adenine dinucleotide - reduced + Salicylic acid, o-Hydroxybenzoic acid | cytosol | - | WP_001289163.1 or WP_000799956.1 or EC2730350_RS17635 | -
SRBL1PR: L-sorbose 1-phosphate reductase | Nicotinamide adenine dinucleotide phosphate - reduced + L-Sorbose 1-phosphate <-> Nicotinamide adenine dinucleotide phosphate + D-Sorbitol 6-phosphate | cytosol | 1.1.1.- | EC2730350_RS20800 or WP_000853221.1 | -
XYLI2: xylose isomerase | D-glucose <-> D-Fructose | cytosol | 5.3.1.5 | (EC2730350_RS18320 or WP_001463622.1 or WP_001149581.1 or WP_001362098.1) or (WP_000789985.1 or EC2730350_RS20865) | -
HEX7: Hexokinase (D-Fructose:ATP) | ATP + D-Fructose -> ADP + D-Fructose 6-phosphate + proton | cytosol | 2.7.1.1, 2.7.1.4 | - | -
KHK: Ketohexokinase | ATP + D-Fructose -> ADP + D-Fructose 1-phosphate + proton | cytosol | 2.7.1.3 | EC2730350_RS17355 | -